Folate biosynthesis in Clostridium acetobutylicum EA 2018
Subsystem of Clostridium_acetobutylicum_EA_2018_SEED_model (marcelo-nd/bacarena_DF), a genome-scale metabolic model of Clostridium acetobutylicum EA 2018. It holds 12 reactions and 7 genes.
The model file names no subsystems; reactions are grouped by the subsystem or pathway that their identifiers have in BiGG, VMH, KEGG or MetaCyc, so a group may be only a fragment of its pathway.

1. chorismate:L-glutamine aminotransferase (rxn01257_c0), EC 2.6.1.85
   L-Glutamine + Chorismate ⇌ L-Glutamate + ADC  (cytosol_0)
   Genes: fig|863638.3.peg.3196

2. 7,8-dihydropteroate:L-glutamate ligase (ADP-forming) (rxn01603_c0), EC 6.3.2.12, 6.3.2.17
   ATP + L-Glutamate + Dihydropteroate → ADP + Phosphate + H+ + Dihydrofolate  (cytosol_0)
   Genes: fig|863638.3.peg.2439 and fig|863638.3.peg.2439

3. Tetrahydrofolate:L-glutamate gamma-ligase (ADP-forming) (rxn00689_c0), EC 6.3.2.17
   ATP + L-Glutamate + Tetrahydrofolate → ADP + Phosphate + H+ + THF-L-glutamate  (cytosol_0)
   Genes: fig|863638.3.peg.2439 and fig|863638.3.peg.2439

4. GTP 8 9 hydrolase (rxn00302_c0), EC 3.5.4.16
   H2O + GTP → Formamidopyrimidine nucleoside triphosphate  (cytosol_0)
   Genes: fig|863638.3.peg.3673 or fig|863638.3.peg.920

5. formamidopyrimidine nucleoside triphosphate amidohydrolase (rxn03419_c0), EC 3.5.4.16
   H2O + Formamidopyrimidine nucleoside triphosphate ⇌ Formate + H+ + 2,5-Diaminopyrimidine nucleoside triphosphate  (cytosol_0)
   Genes: fig|863638.3.peg.3673 or fig|863638.3.peg.920

6. 2 5 Diaminopyrimidine nucleoside triphosphate mutase (rxn03421_c0), EC 3.5.4.16
   2,5-Diaminopyrimidine nucleoside triphosphate ⇌ 2,5-Diamino-6-(5'-triphosphoryl-3',4'-trihydroxy-2'-oxopentyl)- amino-4-oxopyrimidine  (cytosol_0)
   Genes: fig|863638.3.peg.3673 or fig|863638.3.peg.920

7. 2 Amino 4 hydroxy 6 erythro 1 2 3 trihydroxypropyl dihydropteridine triphosphate hydrolase (rxn03174_c0), EC 3.5.4.16
   2,5-Diamino-6-(5'-triphosphoryl-3',4'-trihydroxy-2'-oxopentyl)- amino-4-oxopyrimidine → H2O + 7,8-Dihydroneopterin 3'-triphosphate  (cytosol_0)
   Genes: fig|863638.3.peg.3673 or fig|863638.3.peg.920

8. 2 Amino 4 hydroxy 6 erythro 1 2 3 trihydroxypropyl dihydropteridine triphosphate phosphohydrolase alkaline optimum (rxn03167_c0), EC 3.1.3.1
   3 H2O + 7,8-Dihydroneopterin 3'-triphosphate → 3 Phosphate + 3 H+ + Dihydroneopterin  (cytosol_0)
   Genes: fig|863638.3.peg.2961

9. 2 amino 4 hydroxy 6 D erythro 1 2 3 trihydroxypropyl 7 8 dihydropteridine glycolaldehyde lyase (rxn02504_c0), EC 4.1.2.25
   Dihydroneopterin ⇌ Glycolaldehyde + 6-hydroxymethyl dihydropterin  (cytosol_0)
   Genes: fig|863638.3.peg.2963

10. ATP 2 amino 4 hydroxy 6 hydroxymethyl 7 8 dihydropteridine 6 pyrophosphotransferase (rxn02503_c0), EC 2.7.6.3
   ATP + 6-hydroxymethyl dihydropterin ⇌ AMP + H+ + 2-Amino-4-hydroxy-6-hydroxymethyl-7-8-dihydropteridinediphosphate  (cytosol_0)
   Genes: fig|863638.3.peg.2963

11. 2 amino 4 hydroxy 6 hydroxymethyl 7 8 dihydropteridine diphosphate 4 aminobenzoate 2 amino 4 hydroxydihydropteridine 6 methenyltransferase (rxn02201_c0), EC 2.5.1.15
   ABEE + 2-Amino-4-hydroxy-6-hydroxymethyl-7-8-dihydropteridinediphosphate → PPi + H+ + Dihydropteroate  (cytosol_0)
   Genes: fig|863638.3.peg.2962

12. 2 amino 4 hydroxy 6 hydroxymethyl 7 8 dihydropteridine 4 aminobenzoate 2 amino 4 hydroxydihydropteridine 6 methenyltransferase (rxn02200_c0), EC 2.5.1.15
   ABEE + 6-hydroxymethyl dihydropterin ⇌ H2O + Dihydropteroate  (cytosol_0)
   Genes: fig|863638.3.peg.2962